Glutathione metabolism in an organism or community that the file does not name
Subsystem of 2014_09_11_model (marichards/methanococcus), a genome-scale metabolic model of an organism or community that the file does not name. It holds 6 reactions and 6 genes.
The model file names no subsystems; reactions are grouped by the subsystem or pathway that their identifiers have in BiGG, VMH, KEGG or MetaCyc, so a group may be only a fragment of its pathway.

- H + NADPH + Oxidized_glutathione → NADP + 2 GSH in the cytosol. glutathione:NADP+ oxidoreductase (EC 1.6.4.2, 1.8.1.7), encoded by mmp1332.
- H2O + GSH → L-Glutamate + Cys-Gly in the cytosol. glutathione hydralase (periplasmic) (EC 2.3.2.2, 3.4.19.13), no gene assigned.
- H2O + Cys-Gly ⇌ Glycine + L-Cysteine in the cytosol. membrane alanyl aminopeptidase (EC 3.4.11.1, 3.4.11.2, 3.4.11.23), encoded by mmp1204 or mmp1444.
- ATP + Glycine + gamma-Glutamylcysteine → H + Phosphate + ADP + GSH in the cytosol. gamma-L-Glutamyl-L-cysteine:glycine ligase (ADP-forming) (EC 6.3.2.3), encoded by mmp1600.
- ATP + L-Glutamate + L-Cysteine → H + Phosphate + ADP + gamma-Glutamylcysteine in the cytosol. L-Glutamate:L-cysteine gamma-ligase (ADP-forming) (EC 6.3.2.2), encoded by mmp0437.
- NADP + D-threo-Isocitrate ⇌ CO2 + NADPH + 2-oxoglutarate in the cytosol. Isocitrate:NADP+ oxidoreductase (decarboxylating) (EC 1.1.1.42), encoded by mmp0880.

Genes: mmp1204, mmp1444, mmp1332, mmp1600, mmp0437, mmp0880